A KEGG organism pathway
Organism: Ursus arctos (brown bear) (Eukaryotes > Animals > Mammals > Carnivora)
Derived from the reference map by orthology, which does not show that the pathway is active here.

Reactions:
* Sulfate => Adenylyl sulfate. ATP + Sulfate <=> Diphosphate + Adenylyl sulfate (R00529, EC 2.7.7.4). Catalysed by 3'-phosphoadenosine 5'-phosphosulfate synthase: PAPSS1 (113255537), PAPSS2 (113258979).
* Adenylyl sulfate => 3'-Phosphoadenylyl sulfate. ATP + Adenylyl sulfate <=> ADP + 3'-Phosphoadenylyl sulfate (R00509, EC 2.7.1.25). Catalysed by 3'-phosphoadenosine 5'-phosphosulfate synthase: PAPSS1, PAPSS2.

This pathway is Sulfur cycle - Ursus arctos (brown bear).
KEGG pathway uah01320
Class: Pathway map

Sulfur is one of the six most common chemical elements CHNOPS that constitute living organisms. This map shows a biogeochemical cycle of sulfur compounds and how different microorganisms are responsible for chemical transformations under different environments including atmospheric, hydrospheric and lithospheric environments. Details of chemical reactions and responsible enzymes are shown in map00920 for Sulfur metabolism. Here chemical transformations are represented by KEGG modules, including sulfur reduction from elemental sulfur to hydrogen sulfide by sulfur-reducing bacteria and archaea, sulfide oxidation from hydrogen sulfide to elemental sulfur by sulfur-oxidizing phototrophs, sulfur oxidataion from thiosulfate to sulfate by sulfur-oxidizing chemotrophs, dissimilatory sulfate reduction by sulfate-reducing bacteria and archaea, and assimilatory sulfate reduction by both prokaryotes and eukaryotes excluding animals.
